4_gapfilling_aucome (AuReMe/MeneVal): L-proline biosynthesis III
Organism: an organism or community that the file does not name
3 reactions and 2 genes.

1. Ornithine--oxo-glutarate aminotransferase (ORNITHINE-GLU-AMINOTRANSFERASE-RXN)
   L-ornithine + 2-oxoglutarate <-> L-glutamate + L-glutamate-5-semialdehyde  (cytosol)
   Genes: c3828

2. L-glutamate 5-semialdehyde dehydratase (spontaneous) (SPONTPRO-RXN)
   H+ + H2O + (S)-1-pyrroline-5-carboxylate <-> L-glutamate-5-semialdehyde  (cytosol)

3. Pyrroline-5-carboxylate reductase (PYRROLINECARBREDUCT-RXN)
   (S)-1-pyrroline-5-carboxylate + 2 H+ + NAD(P)H -> L-proline + NAD(P)+  (cytosol)
   Genes: c0493

Genes: c3828, c0493